Cardiolipin Biosynthesis CL(20:2(11Z,14Z)/16:1(9Z)/20:4(5Z,8Z,11Z,14Z)/18:2(9Z,12Z)) (SMP0298979)

Organism: Mus musculus
Category: Metabolite Pathway / Metabolic

Summary:
Cardiolipin (CL) is an important component of the inner mitochondrial membrane where it constitutes about 20% of the total lipid composition. It is essential for the optimal function of numerous enzymes that are involved in mitochondrial energy metabolism (Wikipedia). Cardiolipin biosynthesis occurs mainly in the mitochondria, but there also exists an alternative synthesis route for CDP-diacylglycerol that takes place in the endoplasmic reticulum. This second route may supplement this pathway. All membrane-localized enzymes are coloured dark green in the image. First, dihydroxyacetone phosphate (or glycerone phosphate) from glycolysis is used by the cytosolic enzyme glycerol-3-phosphate dehydrogenase [NAD(+)] to synthesize sn-glycerol 3-phosphate. Second, the mitochondrial outer membrane enzyme glycerol-3-phosphate acyltransferase esterifies an acyl-group to the sn-1 position of sn-glycerol 3-phosphate to form 1-acyl-sn-glycerol 3-phosphate (lysophosphatidic acid or LPA). Third, the enzyme 1-acyl-sn-glycerol-3-phosphate acyltransferase converts LPA into phosphatidic acid (PA or 1,2-diacyl-sn-glycerol 3-phosphate) by esterifying an acyl-group to the sn-2 position of the glycerol backbone. PA is then transferred to the inner mitochondrial membrane to continue cardiolipin synthesis. Fourth, magnesium-dependent phosphatidate cytidylyltransferase catalyzes the conversion of PA into CDP-diacylglycerol. Fifth, CDP-diacylglycerol--glycerol-3-phosphate 3-phosphatidyltransferase synthesizes phosphatidylglycerophosphate (PGP). Sixth, phosphatidylglycerophosphatase and protein-tyrosine phosphatase dephosphorylates PGP to form phosphatidylglycerol (PG). Last, cardiolipin synthase catalyzes the synthesis of cardiolipin by transferring a phosphatidyl group from a second CDP-diacylglycerol to PG. It requires a divalent metal cation cofactor.

Proteins:
Glycerol-3-phosphate dehydrogenase [NAD(+)], cytoplasmic (Gpd1, P13707); Glycerol-3-phosphate dehydrogenase [NAD(+)], cytoplasmic (Gpd1, Q5DTS5); 1-Acyl-sn-glycerol-3-phosphate acyltransferase epsilon (Agpat5, Q9D1E8); 1-acyl-sn-glycerol-3-phosphate acyltransferase epsilon (Agpat5, Q8CGN6); Phosphatidate cytidylyltransferase 2 (Cds2, Q99L43); Phosphatidate cytidylyltransferase 2 (Cds2, Q6NSU1); CDP-diacylglycerol--glycerol-3-phosphate 3-phosphatidyltransferase, mitochondrial (Pgs1, Q8BHF7); CDP-diacylglycerol--glycerol-3-phosphate 3-phosphatidyltransferase, mitochondrial (Pgs1, Q8R4R7); Phosphatidylglycerophosphatase and protein-tyrosine phosphatase 1 (Ptpmt1, Q66GT5); Phosphatidylglycerophosphatase and protein-tyrosine phosphatase 1 (Ptpmt1, Q9D622); Glycerol-3-phosphate acyltransferase; Cardiolipin synthase

Genes in the diagram:
Gpam, Crls1

Metabolites:
CDP-DG(20:4(5Z,8Z,11Z,14Z)/18:2(9Z,12Z)); Coenzyme A; Cytidine monophosphate; Cytidine triphosphate; Dihydroxyacetone phosphate; Eicosadienoyl-CoA; Glycerol 3-phosphate; Hydrogen Ion; LysoPA(20:2(11Z,14Z)/0:0); NAD; NADH; PA(20:2(11Z,14Z)/16:1(9Z)); Palmitoleyl-CoA; PG(16:0/16:0); Phosphate; Pyrophosphate; Water

Reactions among these elements:
1. Dihydroxyacetone phosphate + NADH => Glycerol 3-phosphate + NAD; catalyst: Glycerol-3-phosphate dehydrogenase [NAD(+)], cytoplasmic (Gpd1)
2. Eicosadienoyl-CoA + Glycerol 3-phosphate => Coenzyme A + LysoPA(20:2(11Z,14Z)/0:0); catalyst: Glycerol-3-phosphate acyltransferase (Gpam)

References:
PMID 3027100, PMID 3755721, PMID 3015943, PMID 1721057, PMID 16682971, PMID 16141072